Model Exported from COBRA Toolbox (emilpaulitz/PCM): glycerolipid metabolism
Organism: an organism or community that the file does not name
6 reactions and 2 genes.

1. ATP:glycerol 3-phosphotransferase, EC 2.7.1.30
   Adenosine 5-triphosphate + Glycerol + 0.447453 prot_standard → Adenosine 5-diphosphate + H+, proton + sn-Glycerol 3-phosphate  (chloroplast)
   Note: Evidence and GPR from Uniprot or BRENDA

2. ATP:glycerol 3-phosphotransferase (reversible), EC 2.7.1.30
   Adenosine 5-diphosphate + H+, proton + sn-Glycerol 3-phosphate + 0.447453 prot_standard → Adenosine 5-triphosphate + Glycerol  (chloroplast)
   Note: Evidence and GPR from Uniprot or BRENDA

3. glycerol:NAD+ oxidoreductase, EC 1.1.1.21, 1.1.1.72
   Glycerol + NAD+ + 0.447453 prot_standard → NADH + H+, proton + D-Glyceraldehyde  (chloroplast)
   Note: Evidence and GPR from Uniprot or BRENDA

4. UDP-sulfoquinovose synthase, EC 3.13.1.1
   UDP-Glucose + H+, proton + Sulfite + 125.733 prot_G01130 → H2O, water + UDP-6-sulfoquinovose  (chloroplast)
   Genes: ATZin9_4G40430

5. D-glyceraldehyde:NAD+ oxidoreductase, EC 1.2.1.3
   H2O, water + D-Glyceraldehyde + NAD+ + 0.933783 prot_Q8W033 → NADH + 2 H+, proton + Glycerate  (chloroplast)
   Genes: At4g34240
   Note: Imported from aragem model, gpr from Uniprot

6. glycerol:NADP+ oxidoreductase, EC 1.1.1.2, 1.1.1.21, 1.1.1.372, 1.1.1.72
   NADP+ + Glycerol + 0.447453 prot_standard → NADPH + H+, proton + D-Glyceraldehyde  (chloroplast)
   Note: Evidence and GPR from Uniprot or BRENDA

Genes: At4g34240, ATZin9_4G40430